AGORA2 Enterococcus faecium E1623: Purine synthesis
Organism: Enterococcus faecium E1623
11 reactions and 12 genes.

- N6-(1,2-Dicarboxyethyl)-AMP ⇌ AMP + Fumarate in the cytosol. adenylsuccinate lyase (EC 4.3.2.2), encoded by OIO_RS13450.
- (S)-2-[5-Amino-1-(5-phospho-D-ribosyl)imidazole-4-carboxamido]succinate ⇌ 5-Amino-1-(5-Phospho-D-ribosyl)imidazole-4-carboxamide + Fumarate in the cytosol. adenylosuccinate lyase (EC 4.3.2.2), encoded by OIO_RS13450.
- 10-Formyltetrahydrofolate + 5-Amino-1-(5-Phospho-D-ribosyl)imidazole-4-carboxamide ⇌ 5-Formamido-1-(5-phospho-D-ribosyl)imidazole-4-carboxamide + 5,6,7,8-Tetrahydrofolate in the cytosol. Phosphoribosylaminoimidazolecarboxamide Formyltransferase (EC 2.1.2.3), encoded by 1138906.3.1454_12.peg.
- Water + IMP ⇌ 5-Formamido-1-(5-phospho-D-ribosyl)imidazole-4-carboxamide in the cytosol. IMP Cyclohydrolase (EC 2.1.2.3, 3.5.4.10), encoded by 1138906.3.1454_12.peg.
- L-glutamine + Water + 5-Phospho-alpha-D-ribose 1-diphosphate → L-glutamate + Diphosphate + 5-Phospho-beta-D-ribosylamine in the cytosol. Glutamine Phosphoribosyldiphosphate Amidotransferase (EC 2.4.2.14), encoded by 1138906.3.1457.peg.
- ATP + Glycine + 5-Phospho-beta-D-ribosylamine → ADP + N1-(5-Phospho-D-ribosyl)glycinamide + proton + hydrogenphosphate in the cytosol. phosphoribosylglycinamide synthetase (EC 6.3.4.13), encoded by 1138906.3.1453.peg.
- 10-Formyltetrahydrofolate + N1-(5-Phospho-D-ribosyl)glycinamide → N2-Formyl-N1-(5-phospho-D-ribosyl)glycinamide + proton + 5,6,7,8-Tetrahydrofolate in the cytosol. phosphoribosylglycinamide formyltransferase, irreversible (EC 2.1.2.2), encoded by 1138906.3.1455_3.peg.
- ATP + N2-Formyl-N1-(5-phospho-D-ribosyl)glycinamide + L-glutamine + Water → ADP + 2-(Formamido)-N1-(5-phospho-D-ribosyl)acetamidine + L-glutamate + proton + hydrogenphosphate in the cytosol. Phosphoribosylformylglycinamidine Synthase (EC 6.3.5.3), encoded by 1138906.3.1458_5.peg or 1138906.3.1459_6.peg or 1138906.3.1460_7.peg.
- ATP + 2-(Formamido)-N1-(5-phospho-D-ribosyl)acetamidine → ADP + 5-amino-1-(5-phospho-D-ribosyl)imidazole + 2 proton + hydrogenphosphate in the cytosol. phosphoribosylaminoimidazole synthase (EC 6.3.3.1), encoded by 1138906.3.1456_8.peg.
- 5-amino-1-(5-phospho-D-ribosyl)imidazole + ATP + Bicarbonate → 5-amino-1-(5-phospho-D-ribosyl)imidazole-4-carboxylate + ADP + proton + hydrogenphosphate in the cytosol. Phosphoribosylaminoimidazole carboxylase (EC 4.1.1.21), encoded by 1138906.3.1464_9.peg or 1138906.3.1465_22.peg.
- 5-amino-1-(5-phospho-D-ribosyl)imidazole-4-carboxylate + L-aspartate + ATP → (S)-2-[5-Amino-1-(5-phospho-D-ribosyl)imidazole-4-carboxamido]succinate + ADP + proton + hydrogenphosphate in the cytosol. phosphoribosylaminoimidazolesuccinocarboxamide synthase (EC 6.3.2.6), encoded by 1138906.3.1461_10.peg.

Genes: OIO_RS13450, 1138906.3.1454_12.peg, 1138906.3.1464_9.peg, 1138906.3.1465_22.peg, 1138906.3.1455_3.peg, 1138906.3.1457.peg, 1138906.3.1453.peg, 1138906.3.1456_8.peg, 1138906.3.1461_10.peg, 1138906.3.1458_5.peg, 1138906.3.1459_6.peg, 1138906.3.1460_7.peg